Butanoate metabolism in Roseburia nov ERR2221407
Subsystem of AGORA2 Roseburia nov ERR2221407, a genome-scale metabolic model of Roseburia nov ERR2221407, version 2.01. It holds 6 reactions and 2 genes.

1. acyl-CoA dehydrogenase (butanoyl-CoA) (ACOAD1i)
   crotonoyl-CoA(4-) + H+ + NADH -> Butanoyl-CoA + NAD+  (cytosol)
   Genes: ERR2221407.contigs.RAST.CDS.2226

2. Butyryl-CoA:acetate CoA-transferase (BTCOAACCOAT), EC 2.8.3.8
   Acetate + Butanoyl-CoA -> Acetyl-CoA + Butyrate  (cytosol)

3. Conversion of crotonoyl-CoA to butyryl-CoA by Bcd-Etf complex (BTCOADH)
   crotonoyl-CoA(4-) + Oxidized ferredoxin + 2 H+ + 2 NADH <-> Butanoyl-CoA + Reduced ferredoxin + 2 NAD+  (cytosol)

4. Ferredoxin:NAD oxidoreductase, generating a proton motive force (FDNADOX_H), EC 1.18.1.3
   Reduced ferredoxin [cytosol] + NAD+ [cytosol] <-> Oxidized ferredoxin [cytosol] + H+ [extracellular space] + NADH [cytosol]

5. acetoacetyl-CoA reductase reversible (PHPB2i)
   Acetoacetyl-CoA + H+ + NADPH -> (S)-3-hydroxybutanoyl-CoA(4-) + NADP+  (cytosol)
   Genes: ERR2221407.contigs.RAST.CDS.2227

6. (S)-3-Hydroxybutanoyl-coa[c] 3-epimerase (3HBCOAE), EC 5.1.2.3
   (S)-3-hydroxybutanoyl-CoA(4-) <-> (R)-3-hydroxybutanoyl-CoA(4-)  (cytosol)
   MetaNetX MNXR6494

Genes: ERR2221407.contigs.RAST.CDS.2226, ERR2221407.contigs.RAST.CDS.2227